AGORA2 Streptococcus pneumoniae GA43257: Fatty acid synthesis
Organism: Streptococcus pneumoniae GA43257
103 reactions and 4 genes.

1. 10-methyl-undecanoyl-ACPmalonyl-[acyl-carrier-protein] C-acyltransferase (decarboxylating), EC 2.3.1.41
   10-methyl-undecanoyl-ACP + H+ + Malonyl-[acyl-carrier protein] => 12-methyl-3-oxo-tridecanoyl-ACP + acyl carrier protein + CO2  (cytosol)
   Genes: CN15_RS05295 and CN15_RS05320
   MetaNetX MNXR47572

2. 12-methyl-3-oxo-tridecanoyl-ACPNADP+ oxidoreductase, EC 1.1.1.100
   12-methyl-3-oxo-tridecanoyl-ACP + H+ + NADPH <=> 12-methyl-3-hydroxy-tridecanoyl-ACP + NADP+  (cytosol)
   Genes: CN15_RS05315
   MetaNetX MNXR27700

3. 12-methyl-tridecanoyl-ACPmalonyl-[acyl-carrier-protein] C-acyltransferase (decarboxylating), EC 2.3.1.41
   12-methyl-tridecanoyl-ACP + H+ + Malonyl-[acyl-carrier protein] => 14-methyl-3-oxo-pentadecanoyl-ACP + acyl carrier protein + CO2  (cytosol)
   Genes: CN15_RS05320 and CN15_RS05295
   MetaNetX MNXR47573

4. 14-methyl-3-oxo-pentadecanoyl-ACPNADP+ oxidoreductase, EC 1.1.1.100
   14-methyl-3-oxo-pentadecanoyl-ACP + H+ + NADPH <=> 14-methyl-3-hydroxy-pentadecanoyl-ACP + NADP+  (cytosol)
   Genes: CN15_RS05315
   MetaNetX MNXR27704

5. 2-methylpropionyl-ACPmalonyl-[acyl-carrier-protein] C-acyltransferase (decarboxylating), EC 2.3.1.41
   2-methylpropionyl-ACP,isobutyryl-ACP + H+ + Malonyl-[acyl-carrier protein] => 4-methyl-3-oxo-pentanoyl-ACP + acyl carrier protein + CO2  (cytosol)
   Genes: CN15_RS05320 and CN15_RS05295
   MetaNetX MNXR47568

6. 4-methyl-3-oxo-pentanoyl-ACPNADP+ oxidoreductase, EC 1.1.1.100
   4-methyl-3-oxo-pentanoyl-ACP + H+ + NADPH <=> 4-methyl-3-hydroxy-pentanoyl-ACP + NADP+  (cytosol)
   Genes: CN15_RS05315
   MetaNetX MNXR27684

7. 3-methylbutanoyl-ACPmalonyl-[acyl-carrier-protein] C-acyltransferase (decarboxylating), EC 2.3.1.41
   3-methylbutanoyl-ACP,isovaleryl-ACP + H+ + Malonyl-[acyl-carrier protein] => 5-methyl-3-oxo-hexanoyl-ACP + acyl carrier protein + CO2  (cytosol)
   Genes: CN15_RS05295 and CN15_RS05320
   MetaNetX MNXR47561

8. 5-methyl-3-oxo-hexanoyl-ACPNADP+ oxidoreductase, EC 1.1.1.100
   5-methyl-3-oxo-hexanoyl-ACP + H+ + NADPH <=> 5-methyl-3-hydroxy-hexanoyl-ACP + NADP+  (cytosol)
   Genes: CN15_RS05315
   MetaNetX MNXR27659

9. 5-methyl-3-hydroxy-hexanoyl-ACP hydro-lyase, EC 4.2.1.59
   5-methyl-3-hydroxy-hexanoyl-ACP => 5-methyl-trans-hex-2-enoyl-ACP + H2O  (cytosol)
   MetaNetX MNXR27660

10. 5mthex2eACP[c][e]:nad[c]P+ oxidoreductase (A-specific), EC 1.3.1.10
   5-methyl-trans-hex-2-enoyl-ACP + H+ + NADPH => 5-methyl-hexanoyl-ACP + NADP+  (cytosol)
   MetaNetX MNXR27661

11. 5-methyl-hexanoyl-ACPmalonyl-[acyl-carrier-protein] C-acyltransferase (decarboxylating), EC 2.3.1.41
   5-methyl-hexanoyl-ACP + H+ + Malonyl-[acyl-carrier protein] => 7-methyl-3-oxo-octanoyl-ACP + acyl carrier protein + CO2  (cytosol)
   Genes: CN15_RS05295 and CN15_RS05320
   MetaNetX MNXR47562

12. 7-methyl-3-oxo-octanoyl-ACPNADP+ oxidoreductase, EC 1.1.1.100
   7-methyl-3-oxo-octanoyl-ACP + H+ + NADPH <=> 7-methyl-3-hydroxy-octanoyl-ACP + NADP+  (cytosol)
   Genes: CN15_RS05315
   MetaNetX MNXR27663

13. 7-methyl-3-hydroxy-octanoyl-ACP hydro-lyase, EC 4.2.1.59
   7-methyl-3-hydroxy-octanoyl-ACP => 7-methyl-trans-oct-2-enoyl-ACP + H2O  (cytosol)
   MetaNetX MNXR27664

14. 7mtoct2eACP[c][e]:nad[c]P+ oxidoreductase (A-specific), EC 1.3.1.10
   7-methyl-trans-oct-2-enoyl-ACP + H+ + NADPH => 7-methyl-octanoyl-ACP + NADP+  (cytosol)
   MetaNetX MNXR27665

15. 7-methyl-octanoyl-ACPmalonyl-[acyl-carrier-protein] C-acyltransferase (decarboxylating), EC 2.3.1.41
   7-methyl-octanoyl-ACP + H+ + Malonyl-[acyl-carrier protein] => 9-methyl-3-oxo-decanoyl-ACP + acyl carrier protein + CO2  (cytosol)
   Genes: CN15_RS05320 and CN15_RS05295
   MetaNetX MNXR47563

16. 9-methyl-3-oxo-decanoyl-ACPNADP+ oxidoreductase, EC 1.1.1.100
   9-methyl-3-oxo-decanoyl-ACP + H+ + NADPH <=> 9-methyl-3-hydroxy-decanoyl-ACP + NADP+  (cytosol)
   Genes: CN15_RS05315
   MetaNetX MNXR27667

17. 9-methyl-3-hydroxy-decanoyl-ACP hydro-lyase, EC 4.2.1.59
   9-methyl-3-hydroxy-decanoyl-ACP => 9-methyl-trans-dec-2-enoyl-ACP + H2O  (cytosol)
   MetaNetX MNXR27668

18. 9-methyl-trans-dec-2-enoyl-ACPNAD+ oxidoreductase (A-specific), EC 1.3.1.9
   9-methyl-trans-dec-2-enoyl-ACP + H+ + NADH => 9-methyl-decanoyl-ACP + NAD+  (cytosol)
   MetaNetX MNXR27715

19. 9-methyl-decanoyl-ACPmalonyl-[acyl-carrier-protein] C-acyltransferase (decarboxylating), EC 2.3.1.41
   9-methyl-decanoyl-ACP + H+ + Malonyl-[acyl-carrier protein] => 11-methyl-3-oxo-dodecanoyl-ACP + acyl carrier protein + CO2  (cytosol)
   Genes: CN15_RS05320 and CN15_RS05295
   MetaNetX MNXR47564

20. 11-methyl-3-oxo-dodecanoyl-ACPNADP+ oxidoreductase, EC 1.1.1.100
   11-methyl-3-oxo-dodecanoyl-ACP + H+ + NADPH <=> 11-methyl-3-hydroxy-dodecanoyl-ACP + NADP+  (cytosol)
   Genes: CN15_RS05315
   MetaNetX MNXR27671

21. 11-methyl-3-hydroxy-dodecanoyl-ACP hydro-lyase, EC 4.2.1.59
   11-methyl-3-hydroxy-dodecanoyl-ACP => 11-methyl-trans-dodec-2-enoyl-ACP + H2O  (cytosol)
   MetaNetX MNXR27672

22. 11-methyl-trans-dodec-2-enoyl-ACPNAD+ oxidoreductase (A-specific), EC 1.3.1.9
   11-methyl-trans-dodec-2-enoyl-ACP + H+ + NADH => 11-methyl-dodecanoyl-ACP + NAD+  (cytosol)
   MetaNetX MNXR27716

23. 11-methyl-dodecanoyl-ACPmalonyl-[acyl-carrier-protein] C-acyltransferase (decarboxylating), EC 2.3.1.41
   11-methyl-dodecanoyl-ACP + H+ + Malonyl-[acyl-carrier protein] => 13-methyl-3-oxo-tetra-decanoyl-ACP + acyl carrier protein + CO2  (cytosol)
   Genes: CN15_RS05320 and CN15_RS05295
   MetaNetX MNXR47565

24. 13-methyl-3-oxo-tetra-decanoyl-ACPNADP+ oxidoreductase, EC 1.1.1.100
   13-methyl-3-oxo-tetra-decanoyl-ACP + H+ + NADPH <=> 13-methyl-3-hydroxy-tetra-decanoyl-ACP + NADP+  (cytosol)
   Genes: CN15_RS05315
   MetaNetX MNXR27675

25. 13-methyl-3-hydroxy-tetra-decanoyl-ACP hydro-lyase, EC 4.2.1.59
   13-methyl-3-hydroxy-tetra-decanoyl-ACP => 13-methyl-trans-tetra-dec-2-enoyl-ACP + H2O  (cytosol)
   MetaNetX MNXR27676

26. 13-methyl-trans-tetra-dec-2-enoyl-ACPNAD+ oxidoreductase (A-specific), EC 1.3.1.9
   13-methyl-trans-tetra-dec-2-enoyl-ACP + H+ + NADH => 13-methyl-tetra-decanoyl-ACP + NAD+  (cytosol)
   MetaNetX MNXR27717

27. 13-methyl-tetra-decanoyl-ACPmalonyl-[acyl-carrier-protein] C-acyltransferase (decarboxylating), EC 2.3.1.41
   13-methyl-tetra-decanoyl-ACP + H+ + Malonyl-[acyl-carrier protein] => 15-methyl-3-oxo-hexa-decanoyl-ACP + acyl carrier protein + CO2  (cytosol)
   Genes: CN15_RS05320 and CN15_RS05295
   MetaNetX MNXR47566

28. 15-methyl-3-oxo-hexa-decanoyl-ACPNADP+ oxidoreductase, EC 1.1.1.100
   15-methyl-3-oxo-hexa-decanoyl-ACP + H+ + NADPH <=> 15-methyl-3-hydroxy-hexa-decanoyl-ACP + NADP+  (cytosol)
   Genes: CN15_RS05315
   MetaNetX MNXR27679

29. 15-methyl-3-hydroxy-hexa-decanoyl-ACP hydro-lyase, EC 4.2.1.59
   15-methyl-3-hydroxy-hexa-decanoyl-ACP => 15-methyl-trans-hexa-dec-2-enoyl-ACP + H2O  (cytosol)
   MetaNetX MNXR27680

30. 15mtpalm2eACP[c][e]:nad[c]P+ oxidoreductase (A-specific), EC 1.3.1.10
   15-methyl-trans-hexa-dec-2-enoyl-ACP + H+ + NADPH => 15-methyl-hexa-decanoyl-ACP + NADP+  (cytosol)
   MetaNetX MNXR27681

31. 4-methyl-3-oxo-hexanoyl-ACPmalonyl-[acyl-carrier-protein] C-acyltransferase (decarboxylating), EC 2.3.1.41
   2-methylbutanoyl-ACP,2-methylbutyryl-ACP + H+ + Malonyl-[acyl-carrier protein] => 4-methyl-3-oxo-hexanoyl-ACP + acyl carrier protein + CO2  (cytosol)
   Genes: CN15_RS05295 and CN15_RS05320
   MetaNetX MNXR47554

32. 4-methyl-3-oxo-hexanoyl-ACPNADP+ oxidoreductase, EC 1.1.1.100
   4-methyl-3-oxo-hexanoyl-ACP + H+ + NADPH <=> 4-methyl-3-hydroxy-hexanoyl-ACP + NADP+  (cytosol)
   Genes: CN15_RS05315
   MetaNetX MNXR27634

33. 4-methyl-3-hydroxy-hexanoyl-ACP hydro-lyase, EC 4.2.1.59
   4-methyl-3-hydroxy-hexanoyl-ACP => 4-methyl-trans-hex-2-enoyl-ACP + H2O  (cytosol)
   MetaNetX MNXR27635

34. 4mthex2eACP[c][e]:nad[c]P+ oxidoreductase (A-specific), EC 1.3.1.10
   4-methyl-trans-hex-2-enoyl-ACP + H+ + NADPH => 4-methyl-hexanoyl-ACP + NADP+  (cytosol)
   MetaNetX MNXR27636

35. 4-methyl-hexanoyl-ACPmalonyl-[acyl-carrier-protein] C-acyltransferase (decarboxylating), EC 2.3.1.41
   4-methyl-hexanoyl-ACP + H+ + Malonyl-[acyl-carrier protein] => 6-methyl-3-oxo-octanoyl-ACP + acyl carrier protein + CO2  (cytosol)
   Genes: CN15_RS05320 and CN15_RS05295
   MetaNetX MNXR47555

36. 6-methyl-3-oxo-octanoyl-ACPNADP+ oxidoreductase, EC 1.1.1.100
   6-methyl-3-oxo-octanoyl-ACP + H+ + NADPH <=> 6-methyl-3-hydroxy-octanoyl-ACP + NADP+  (cytosol)
   Genes: CN15_RS05315
   MetaNetX MNXR27638

37. 6-methyl-3-hydroxy-octanoyl-ACP hydro-lyase, EC 4.2.1.59
   6-methyl-3-hydroxy-octanoyl-ACP => 6-methyl-trans-oct-2-enoyl-ACP + H2O  (cytosol)
   MetaNetX MNXR27639

38. 6-methyl-trans-oct-2-enoyl-ACPNAD+ oxidoreductase (A-specific), EC 1.3.1.9
   6-methyl-trans-oct-2-enoyl-ACP + H+ + NADH => 6-methyl-octanoyl-ACP + NAD+  (cytosol)
   MetaNetX MNXR27708

39. 6-methyl-octanoyl-ACPmalonyl-[acyl-carrier-protein] C-acyltransferase (decarboxylating), EC 2.3.1.41
   6-methyl-octanoyl-ACP + H+ + Malonyl-[acyl-carrier protein] => 8-methyl-3-oxo-decanoyl-ACP + acyl carrier protein + CO2  (cytosol)
   Genes: CN15_RS05295 and CN15_RS05320
   MetaNetX MNXR47556

40. 8-methyl-3-oxo-decanoyl-ACPNADP+ oxidoreductase, EC 1.1.1.100
   8-methyl-3-oxo-decanoyl-ACP + H+ + NADPH <=> 8-methyl-3-hydroxy-decanoyl-ACP + NADP+  (cytosol)
   Genes: CN15_RS05315
   MetaNetX MNXR27642

41. 8-methyl-3-hydroxy-decanoyl-ACP hydro-lyase, EC 4.2.1.59
   8-methyl-3-hydroxy-decanoyl-ACP => 8-methyl-trans-dec-2-enoyl-ACP + H2O  (cytosol)
   MetaNetX MNXR27643

42. 8-methyl-trans-dec-2-enoyl-ACPNAD+ oxidoreductase (A-specific), EC 1.3.1.9
   8-methyl-trans-dec-2-enoyl-ACP + H+ + NADH => 8-methyl-decanoyl-ACP + NAD+  (cytosol)
   MetaNetX MNXR27709

43. 8-methyl-decanoyl-ACPmalonyl-[acyl-carrier-protein] C-acyltransferase (decarboxylating), EC 2.3.1.41
   8-methyl-decanoyl-ACP + H+ + Malonyl-[acyl-carrier protein] => 10-methyl-3-oxo-dodecanoyl-ACP + acyl carrier protein + CO2  (cytosol)
   Genes: CN15_RS05295 and CN15_RS05320
   MetaNetX MNXR47557

44. 10-methyl-3-oxo-dodecanoyl-ACPNADP+ oxidoreductase, EC 1.1.1.100
   10-methyl-3-oxo-dodecanoyl-ACP + H+ + NADPH <=> 10-methyl-3-hydroxy-dodecanoyl-ACP + NADP+  (cytosol)
   Genes: CN15_RS05315
   MetaNetX MNXR27646

45. 10-methyl-3-hydroxy-dodecanoyl-ACP hydro-lyase, EC 4.2.1.59
   10-methyl-3-hydroxy-dodecanoyl-ACP => 10-methyl-trans-dodec-2-enoyl-ACP + H2O  (cytosol)
   MetaNetX MNXR27647

46. 10mtddec2eACP[c][e]:nad[c]P+ oxidoreductase (A-specific), EC 1.3.1.10
   10-methyl-trans-dodec-2-enoyl-ACP + H+ + NADPH => 10-methyl-dodecanoyl-ACP + NADP+  (cytosol)
   MetaNetX MNXR27648

47. 10-methyl-dodecanoyl-ACPmalonyl-[acyl-carrier-protein] C-acyltransferase (decarboxylating), EC 2.3.1.41
   10-methyl-dodecanoyl-ACP + H+ + Malonyl-[acyl-carrier protein] => 12-methyl-3-oxo-tetra-decanoyl-ACP + acyl carrier protein + CO2  (cytosol)
   Genes: CN15_RS05295 and CN15_RS05320
   MetaNetX MNXR47558

48. 12-methyl-3-oxo-tetra-decanoyl-ACPNADP+ oxidoreductase, EC 1.1.1.100
   12-methyl-3-oxo-tetra-decanoyl-ACP + H+ + NADPH <=> 12-methyl-3-hydroxy-tetra-decanoyl-ACP + NADP+  (cytosol)
   Genes: CN15_RS05315
   MetaNetX MNXR27650

49. 12-methyl-3-hydroxy-tetra-decanoyl-ACP hydro-lyase, EC 4.2.1.59
   12-methyl-3-hydroxy-tetra-decanoyl-ACP => 12-methyl-trans-tetra-dec-2-enoyl-ACP + H2O  (cytosol)
   MetaNetX MNXR27651

50. 12-methyl-trans-tetra-dec-2-enoyl-ACPNAD+ oxidoreductase (A-specific), EC 1.3.1.9
   12-methyl-trans-tetra-dec-2-enoyl-ACP + H+ + NADH => 12-methyl-tetra-decanoyl-ACP + NAD+  (cytosol)
   MetaNetX MNXR27711

51. 12-methyl-tetra-decanoyl-ACPmalonyl-[acyl-carrier-protein] C-acyltransferase (decarboxylating), EC 2.3.1.41
   12-methyl-tetra-decanoyl-ACP + H+ + Malonyl-[acyl-carrier protein] => 14-methyl-3-oxo-hexa-decanoyl-ACP + acyl carrier protein + CO2  (cytosol)
   Genes: CN15_RS05320 and CN15_RS05295
   MetaNetX MNXR47559

52. 14-methyl-3-oxo-hexa-decanoyl-ACPNADP+ oxidoreductase, EC 1.1.1.100
   14-methyl-3-oxo-hexa-decanoyl-ACP + H+ + NADPH <=> 14-methyl-3-hydroxy-hexa-decanoyl-ACP + NADP+  (cytosol)
   Genes: CN15_RS05315
   MetaNetX MNXR27654

53. 14-methyl-3-hydroxy-hexa-decanoyl-ACP hydro-lyase, EC 4.2.1.59
   14-methyl-3-hydroxy-hexa-decanoyl-ACP => 14-methyl-trans-hexa-dec-2-enoyl-ACP + H2O  (cytosol)
   MetaNetX MNXR27655

54. 14mtpalm2eACP[c][e]:nad[c]P+ oxidoreductase (A-specific), EC 1.3.1.10
   14-methyl-trans-hexa-dec-2-enoyl-ACP + H+ + NADPH => 14-methyl-hexa-decanoyl-ACP + NADP+  (cytosol)
   MetaNetX MNXR27656

55. 4-methyl-pentanoyl-ACPmalonyl-[acyl-carrier-protein] C-acyltransferase (decarboxylating), EC 2.3.1.41
   4-methyl-pentanoyl-ACP + H+ + Malonyl-[acyl-carrier protein] => 6-methyl-3-oxo-heptanoyl-ACP + acyl carrier protein + CO2  (cytosol)
   Genes: CN15_RS05295 and CN15_RS05320
   MetaNetX MNXR47569

56. 6-methyl-3-oxo-heptanoyl-ACPNADP+ oxidoreductase, EC 1.1.1.100
   6-methyl-3-oxo-heptanoyl-ACP + H+ + NADPH <=> 6-methyl-3-hydroxy-heptanoyl-ACP + NADP+  (cytosol)
   Genes: CN15_RS05315
   MetaNetX MNXR27688

57. 6-methyl-heptanoyl-ACPmalonyl-[acyl-carrier-protein] C-acyltransferase (decarboxylating), EC 2.3.1.41
   6-methyl-heptanoyl-ACP + H+ + Malonyl-[acyl-carrier protein] => 8-methyl-3-oxo-nonanoyl-ACP + acyl carrier protein + CO2  (cytosol)
   Genes: CN15_RS05295 and CN15_RS05320
   MetaNetX MNXR47570

58. 8-methyl-3-oxo-nonanoyl-ACPNADP+ oxidoreductase, EC 1.1.1.100
   8-methyl-3-oxo-nonanoyl-ACP + H+ + NADPH <=> 8-methyl-3-hydroxy-nonanoyl-ACP + NADP+  (cytosol)
   Genes: CN15_RS05315
   MetaNetX MNXR27692

59. 8-methyl-nonanoyl-ACPmalonyl-[acyl-carrier-protein] C-acyltransferase (decarboxylating), EC 2.3.1.41
   8-methyl-nonanoyl-ACP + H+ + Malonyl-[acyl-carrier protein] => 10-methyl-3-oxo-undecanoyl-ACP + acyl carrier protein + CO2  (cytosol)
   Genes: CN15_RS05320 and CN15_RS05295
   MetaNetX MNXR47571

60. 10-methyl-3-oxo-undecanoyl-ACPNADP+ oxidoreductase, EC 1.1.1.100
   10-methyl-3-oxo-undecanoyl-ACP + H+ + NADPH <=> 10-methyl-3-hydroxy-undecanoyl-ACP + NADP+  (cytosol)
   Genes: CN15_RS05315
   MetaNetX MNXR27696

61. Fatty-Acid- Coenzyme A Ligase (Tetradecanoate), EC 6.2.1.3
   ATP + CoA + tetradecanoate (n-C14:0) => AMP + Diphosphate + Tetradecanoyl-CoA (n-C14:0CoA)  (cytosol)
   Genes: CN15_RS07130

62. C160 Fatty Acid Activation, EC 6.2.1.3
   ATP + CoA + Hexadecanoate (n-C16:0) => AMP + Palmitoyl-CoA (n-C16:0CoA) + Diphosphate  (cytosol)
   Genes: CN15_RS07130

63. Fatty-Acid- Coenzyme A Ligase (Hexadecenoate)
   ATP + CoA + Hexadecenoate (n-C16:1) <=> AMP + Hexadecenoyl-CoA (n-C16:1CoA) + Diphosphate  (cytosol)
   Genes: CN15_RS07130
   MetaNetX MNXR99156

64. C180 Fatty Acid Activation, EC 6.2.1.3
   ATP + CoA + octadecanoate (n-C18:0) => AMP + Diphosphate + Stearoyl-CoA (n-C18:0CoA)  (cytosol)
   Genes: CN15_RS07130

65. C181 Fatty Acid Activation, EC 6.2.1.3
   ATP + CoA + octadecenoate (n-C18:1) => AMP + Octadecenoyl-CoA (n-C18:1CoA) + Diphosphate  (cytosol)
   Genes: CN15_RS07130

66. fatty-acid--CoA ligase (ANTEISO15), EC 6.2.1.3
   ATP + CoA + Fatty acid (Anteiso-C15:0) <=> fa4coa,Anteiso-C15:0 CoA Anteisopentadecanoyl-CoA + AMP + Diphosphate  (cytosol)
   Genes: CN15_RS07130
   MetaNetX MNXR27602

67. fatty-acid--CoA ligase (ANTEISO17), EC 6.2.1.3
   ATP + CoA + Fatty acid (Anteiso-C17:0) <=> fa12coa,Anteiso-C17:0 CoA Anteisoheptadecanoyl-CoA + AMP + Diphosphate  (cytosol)
   Genes: CN15_RS07130
   MetaNetX MNXR27605

68. fatty-acid--CoA ligase (ISO14), EC 6.2.1.3
   ATP + CoA + Fatty acid (Iso-C14:0) <=> AMP + fa1coa,Iso-C14:0 CoA Isotetradecanoyl-CoA + Diphosphate  (cytosol)
   Genes: CN15_RS07130
   MetaNetX MNXR27601

69. fatty-acid--CoA ligase (ISO15), EC 6.2.1.3
   ATP + CoA + Fatty acid (Iso-C15:0) <=> AMP + fa3coa,Iso-C15:0 CoA Isopentadecanoyl-CoA + Diphosphate  (cytosol)
   Genes: CN15_RS07130
   MetaNetX MNXR27603

70. fatty-acid--CoA ligase (ISO16), EC 6.2.1.3
   ATP + CoA + Fatty acid (iso-C16:0) <=> AMP + fa6coa,Iso-C16:0 CoA Isohexadecanoyl-CoA + Diphosphate  (cytosol)
   Genes: CN15_RS07130
   MetaNetX MNXR27604

71. fatty-acid--CoA ligase (ISO17), EC 6.2.1.3
   ATP + CoA + Fatty acid (Iso-C17:0) <=> AMP + fa11coa, Iso-C17:0 CoA Isoheptadecanoyl-CoA + Diphosphate  (cytosol)
   Genes: CN15_RS07130
   MetaNetX MNXR27606

72. beta-ketoacyl-ACP synthase, EC 2.3.1.41
   Acetyl-ACP + H+ + Malonyl-[acyl-carrier protein] => acyl carrier protein + Acetoacetyl-ACP + CO2  (cytosol)
   Genes: CN15_RS05295 and CN15_RS05320
   MetaNetX MNXR83172

73. 3-oxoacyl-[acyl-carrier-protein] reductase (n-C4:0), EC 1.1.1.100
   Acetoacetyl-ACP + H+ + NADPH <=> (3R)-3-Hydroxyacyl-[acyl-carrier protein] + NADP+  (cytosol)
   Genes: CN15_RS05315
   MetaNetX MNXR74285

74. 3-hydroxyacyl-[acyl-carrier-protein] dehydratase (n-C4:0), EC 4.2.1.59
   (3R)-3-Hydroxyacyl-[acyl-carrier protein] => But-2-enoyl-[acyl-carrier protein] + H2O  (cytosol)
   MetaNetX MNXR71008

75. enoyl-[acyl-carrier-protein] reductase (NADH) (n-C4:0), EC 1.3.1.9
   But-2-enoyl-[acyl-carrier protein] + H+ + NADH => Butyryl-ACP (n-C4:0ACP) + NAD+  (cytosol)

76. 3-oxoacyl-[acyl-carrier-protein] synthase (n-C6:0), EC 2.3.1.41
   Butyryl-ACP (n-C4:0ACP) + H+ + Malonyl-[acyl-carrier protein] => 3-Oxohexanoyl-[acyl-carrier protein] + acyl carrier protein + CO2  (cytosol)
   Genes: CN15_RS05320 and CN15_RS05295
   MetaNetX MNXR81385

77. 3-oxoacyl-[acyl-carrier-protein] reductase (n-C6:0), EC 1.1.1.100
   3-Oxohexanoyl-[acyl-carrier protein] + H+ + NADPH <=> (R)-3-Hydroxyhexanoyl-[acyl-carrier protein] + NADP+  (cytosol)
   Genes: CN15_RS05315
   MetaNetX MNXR68190

78. 3-hydroxyacyl-[acyl-carrier-protein] dehydratase (n-C6:0), EC 4.2.1.59
   (R)-3-Hydroxyhexanoyl-[acyl-carrier protein] => H2O + trans-Hex-2-enoyl-[acyl-carrier protein]  (cytosol)
   MetaNetX MNXR68177

79. enoyl-[acyl-carrier-protein] reductase (NADH) (n-C6:0), EC 1.3.1.9
   H+ + NADH + trans-Hex-2-enoyl-[acyl-carrier protein] => Hexanoyl-ACP (n-C6:0ACP) + NAD+  (cytosol)
   MetaNetX MNXR68780

80. 3-oxoacyl-[acyl-carrier-protein] synthase (n-C8:0), EC 2.3.1.41
   H+ + Hexanoyl-ACP (n-C6:0ACP) + Malonyl-[acyl-carrier protein] => 3-Oxooctanoyl-[acyl-carrier protein] + acyl carrier protein + CO2  (cytosol)
   Genes: CN15_RS05320 and CN15_RS05295
   MetaNetX MNXR81386

81. 3-oxoacyl-[acyl-carrier-protein] reductase (n-C8:0), EC 1.1.1.100
   3-Oxooctanoyl-[acyl-carrier protein] + H+ + NADPH <=> (R)-3-Hydroxyoctanoyl-[acyl-carrier protein] + NADP+  (cytosol)
   Genes: CN15_RS05315
   MetaNetX MNXR68191

82. 3-hydroxyacyl-[acyl-carrier-protein] dehydratase (n-C8:0), EC 4.2.1.59
   (R)-3-Hydroxyoctanoyl-[acyl-carrier protein] => H2O + trans-Oct-2-enoyl-[acyl-carrier protein]  (cytosol)
   MetaNetX MNXR68178

83. enoyl-[acyl-carrier-protein] reductase (NADH) (n-C8:0), EC 1.3.1.9
   H+ + NADH + trans-Oct-2-enoyl-[acyl-carrier protein] => NAD+ + Octanoyl-ACP (n-C8:0ACP)  (cytosol)
   MetaNetX MNXR68782

84. 3-oxoacyl-[acyl-carrier-protein] synthase (n-C10:0), EC 2.3.1.41
   H+ + Malonyl-[acyl-carrier protein] + Octanoyl-ACP (n-C8:0ACP) => 3-Oxodecanoyl-[acyl-carrier protein] + acyl carrier protein + CO2  (cytosol)
   Genes: CN15_RS05320 and CN15_RS05295
   MetaNetX MNXR81380

85. 3-oxoacyl-[acyl-carrier-protein] reductase (n-C10:0), EC 1.1.1.100
   3-Oxodecanoyl-[acyl-carrier protein] + H+ + NADPH <=> (R)-3-Hydroxydecanoyl-[acyl-carrier protein] + NADP+  (cytosol)
   Genes: CN15_RS05315
   MetaNetX MNXR68183

86. 3-hydroxyacyl-[acyl-carrier-protein] dehydratase (n-C10:0), EC 4.2.1.59
   (R)-3-Hydroxydecanoyl-[acyl-carrier protein] => H2O + trans-Dec-2-enoyl-[acyl-carrier protein]  (cytosol)
   MetaNetX MNXR68167

87. enoyl-[acyl-carrier-protein] reductase (NADH) (n-C10:0), EC 1.3.1.9
   H+ + NADH + trans-Dec-2-enoyl-[acyl-carrier protein] => Decanoyl-ACP (n-C10:0ACP) + NAD+  (cytosol)
   MetaNetX MNXR68768

88. 3-oxoacyl-[acyl-carrier-protein] synthase (n-C12:0), EC 2.3.1.41
   Decanoyl-ACP (n-C10:0ACP) + H+ + Malonyl-[acyl-carrier protein] => 3-Oxododecanoyl-[acyl-carrier protein] + acyl carrier protein + CO2  (cytosol)
   Genes: CN15_RS05295 and CN15_RS05320
   MetaNetX MNXR81381

89. 3-oxoacyl-[acyl-carrier-protein] reductase (n-C12:0), EC 1.1.1.100
   3-Oxododecanoyl-[acyl-carrier protein] + H+ + NADPH <=> (R)-3-Hydroxydodecanoyl-[acyl-carrier protein] + NADP+  (cytosol)
   Genes: CN15_RS05315
   MetaNetX MNXR68184

90. 3-hydroxyacyl-[acyl-carrier-protein] dehydratase (n-C12:0), EC 4.2.1.59
   (R)-3-Hydroxydodecanoyl-[acyl-carrier protein] => H2O + trans-Dodec-2-enoyl-[acyl-carrier protein]  (cytosol)
   MetaNetX MNXR68168

91. enoyl-[acyl-carrier-protein] reductase (NADH) (n-C12:0), EC 1.3.1.9
   H+ + NADH + trans-Dodec-2-enoyl-[acyl-carrier protein] => Dodecanoyl-ACP (n-C12:0ACP) + NAD+  (cytosol)
   MetaNetX MNXR68770

92. 3-oxoacyl-[acyl-carrier-protein] synthase (n-C14:0), EC 2.3.1.41
   Dodecanoyl-ACP (n-C12:0ACP) + H+ + Malonyl-[acyl-carrier protein] => 3-Oxotetradecanoyl-[acyl-carrier protein] + acyl carrier protein + CO2  (cytosol)
   Genes: CN15_RS05320 and CN15_RS05295
   MetaNetX MNXR81382

93. 3-oxoacyl-[acyl-carrier-protein] reductase (n-C14:0), EC 1.1.1.100
   3-Oxotetradecanoyl-[acyl-carrier protein] + H+ + NADPH <=> (R)-3-Hydroxytetradecanoyl-[acyl-carrier protein] + NADP+  (cytosol)
   Genes: CN15_RS05315
   MetaNetX MNXR68185

94. 3-hydroxyacyl-[acyl-carrier-protein] dehydratase (n-C14:0), EC 4.2.1.59
   (R)-3-Hydroxytetradecanoyl-[acyl-carrier protein] => H2O + trans-Tetradec-2-enoyl-[acyl-carrier protein]  (cytosol)
   MetaNetX MNXR68170

95. enoyl-[acyl-carrier-protein] reductase (NADH) (n-C14:0), EC 1.3.1.9
   H+ + NADH + trans-Tetradec-2-enoyl-[acyl-carrier protein] => Myristoyl-ACP (n-C14:0ACP) + NAD+  (cytosol)
   MetaNetX MNXR68773

96. 3-oxoacyl-[acyl-carrier-protein] synthase (n-C16:0), EC 2.3.1.41
   H+ + Malonyl-[acyl-carrier protein] + Myristoyl-ACP (n-C14:0ACP) => 3-Oxohexadecanoyl-[acyl-carrier protein] + acyl carrier protein + CO2  (cytosol)
   Genes: CN15_RS05295 and CN15_RS05320
   MetaNetX MNXR81383

97. 3-oxoacyl-[acyl-carrier-protein] reductase (n-C16:0), EC 1.1.1.100
   3-Oxohexadecanoyl-[acyl-carrier protein] + H+ + NADPH <=> R-3-hydroxypalmitoyl-[acyl-carrier protein] + NADP+  (cytosol)
   Genes: CN15_RS05315
   MetaNetX MNXR68186

98. 3-hydroxyacyl-[acyl-carrier-protein] dehydratase (n-C16:0), EC 4.2.1.59
   R-3-hydroxypalmitoyl-[acyl-carrier protein] => H2O + trans-Hexadec-2-enoyl-[acyl-carrier protein]  (cytosol)
   MetaNetX MNXR68172

99. enoyl-[acyl-carrier-protein] reductase (NADH) (n-C16:0), EC 1.3.1.9
   H+ + NADH + trans-Hexadec-2-enoyl-[acyl-carrier protein] => NAD+ + Palmitoyl-ACP (n-C16:0ACP)  (cytosol)
   MetaNetX MNXR74372

100. 3-oxoacyl-[acyl-carrier-protein] synthase (n-C18:0), EC 2.3.1.41
   H+ + Malonyl-[acyl-carrier protein] + Palmitoyl-ACP (n-C16:0ACP) => 3-Oxooctadecanoyl-[acyl-carrier protein] + acyl carrier protein + CO2  (cytosol)
   Genes: CN15_RS05320 and CN15_RS05295
   MetaNetX MNXR79893

101. 3-oxoacyl-[acyl-carrier-protein] reductase (n-C18:0), EC 1.1.1.100
   3-Oxooctadecanoyl-[acyl-carrier protein] + H+ + NADPH <=> (R)-3-Hydroxyoctadecanoyl-[acyl-carrier protein] + NADP+  (cytosol)
   Genes: CN15_RS05315
   MetaNetX MNXR27735

102. 3-hydroxyacyl-[acyl-carrier-protein] dehydratase (n-C18:0), EC 4.2.1.59
   (R)-3-Hydroxyoctadecanoyl-[acyl-carrier protein] => H2O + trans-octadec-2-enoyl-[acyl-carrier protein]  (cytosol)
   MetaNetX MNXR27736

103. enoyl-[acyl-carrier-protein] reductase (NADH) (n-C18:0), EC 1.3.1.9
   H+ + NADH + trans-octadec-2-enoyl-[acyl-carrier protein] => NAD+ + Octadecanoyl-ACP (n-C18:0ACP)  (cytosol)
   MetaNetX MNXR27738

Genes: CN15_RS05315, CN15_RS05320, CN15_RS05295, CN15_RS07130